One subsystem of Path2Models BMID000000140684, a genome-scale metabolic model of Acinetobacter baumannii (strain AB307-0294): 50 reactions and 74 genes.
The model assigns no subsystems; reactions are grouped by the KEGG pathway of their KEGG reaction, so a group may be only a fragment of its pathway. Arrows are two-way because the pipeline did not curate directions.

1. L-Glutamate:ammonia ligase (ADP-forming), EC 6.3.1.2
   H(+) + L-glutamine zwitterion + ADP + phosphate ⇌ NH4(+) + ATP + L-glutamate  (intracellular)
   Genes: ABBFA_001090 or ABBFA_002021 or ABBFA_002649 or MetaCyc_GKC3_1095_MONOMER
   KEGG R00253

2. L-glutamate:NAD+ oxidoreductase (deaminating), EC 1.4.1.2, 1.4.1.3, 1.4.1.4
   H2O + NAD(+) + L-glutamate ⇌ H(+) + NADH(2-) + NH4(+) + 2-oxoglutarate  (intracellular)
   Genes: ABBFA_000376 or ABBFA_002583 or ABBFA_000327 or ABBFA_000328 or ABBFA_000938
   KEGG R00243

3. L-Glutamate:NADP+ oxidoreductase (deaminating), EC 1.4.1.13, 1.4.1.2, 1.4.1.3, 1.4.1.4
   H2O + NADP(+) + L-glutamate ⇌ H(+) + NH4(+) + 2-oxoglutarate + NADPH  (intracellular)
   Genes: ABBFA_000376 or ABBFA_002583 or ABBFA_000327 or ABBFA_000328 or ABBFA_000938 or MetaCyc_GKC3_378_MONOMER or MetaCyc_GKC3_329_MONOMER or MetaCyc_GKC3_330_MONOMER or MetaCyc_GKC3_2588_MONOMER
   KEGG R00248

4. N2-Acetyl-L-ornithine:2-oxoglutarate aminotransferase, EC 2.6.1.11
   2-oxoglutarate + N(2)-acetyl-L-ornithine zwitterion ⇌ 2-acetamido-5-oxopentanoate + L-glutamate  (intracellular)
   Genes: ABBFA_001515 or MetaCyc_GKC3_379_MONOMER or MetaCyc_GKC3_2460_MONOMER or MetaCyc_GKC3_1520_MONOMER
   KEGG R02283

5. N-acetyl-L-glutamate-5-semialdehyde:NADP+ 5-oxidoreductase (phosphrylating), EC 1.2.1.38
   H(+) + N-acetyl-L-gamma-glutamyl phosphate(3-) + NADPH ⇌ 2-acetamido-5-oxopentanoate + NADP(+) + phosphate  (intracellular)
   Genes: ABBFA_001541 or MetaCyc_GKC3_1546_MONOMER
   KEGG R03443

6. (S)-1-pyrroline-5-carboxylate:NADP+ oxidoreductase, EC 1.5.1.12
   2 H2O + (S)-1-pyrroline-5-carboxylate + NADP(+) ⇌ H(+) + NADPH + L-glutamate  (intracellular)
   Genes: ABBFA_001949
   KEGG R00708

7. L-Glutamine amidohydrolase, EC 1.4.1.13, 1.4.7.1, 3.5.1.2, 3.5.1.38, 4.3.3.6, 6.3.5.4, 6.3.5.5
   H2O + L-glutamine zwitterion ⇌ NH4(+) + L-glutamate  (intracellular)
   Genes: ABBFA_002649 or ABBFA_002021 or ABBFA_001090 or MetaCyc_GKC3_2026_MONOMER or MetaCyc_GKC3_329_MONOMER or MetaCyc_GKC3_330_MONOMER or MetaCyc_GKC3_792_MONOMER or MetaCyc_GKC3_793_MONOMER or MetaCyc_GKC3_2654_MONOMER
   KEGG R00256

8. (S)-1-pyrroline-5-carboxylate:NAD+ oxidoreductase, EC 1.5.1.-, 1.5.1.12
   2 H2O + (S)-1-pyrroline-5-carboxylate + NAD(+) ⇌ H(+) + NADH(2-) + L-glutamate  (intracellular)
   Genes: ABBFA_001949
   KEGG R00707

9. acetyl-CoA:L-glutamate N-acetyltransferase, EC 2.1.4.1, 2.3.1.1
   H(+) + CoA + N-acetyl-L-glutamate(2-) ⇌ acetyl-CoA(4-) + L-glutamate  (intracellular)
   Genes: ABBFA_002905 or ABBFA_003480 or MetaCyc_GKC3_3489_MONOMER
   KEGG R00259

10. N2-Acetyl-L-ornithine:L-glutamate N-acetyltransferase, EC 2.3.1.35
   L-ornithinium(1+) + N-acetyl-L-glutamate(2-) ⇌ N(2)-acetyl-L-ornithine zwitterion + L-glutamate  (intracellular)
   Genes: ABBFA_002905 or MetaCyc_GKC3_2910_MONOMER
   KEGG R02282

11. N2-Acetyl-L-ornithine amidohydrolase, EC 3.5.1.14, 3.5.1.16
   H2O + N(2)-acetyl-L-ornithine zwitterion ⇌ L-ornithinium(1+) + acetate  (intracellular)
   Genes: ABBFA_002905
   KEGG R00669

12. Carbamoyl-phosphate:L-ornithine carbamoyltransferase, EC 2.1.3.3
   H(+) + L-citrulline zwitterion + phosphate ⇌ L-ornithinium(1+) + carbamoyl phosphate(2-)  (intracellular)
   Genes: MetaCyc_GKC3_1471_MONOMER
   KEGG R01398

13. ATP:carbamate phosphotransferase, EC 2.7.2.2
   2 H(+) + carbamoyl phosphate(2-) + ADP ⇌ CO(2) + NH4(+) + ATP  (intracellular)
   KEGG R00150

14. Urea amidohydrolase, EC 3.5.1.5
   2 H(+) + urea + H2O ⇌ CO(2) + 2 NH4(+)  (intracellular)
   Genes: ABBFA_002595 or ABBFA_002596 or ABBFA_002597 or MetaCyc_GKC3_2600_MONOMER or MetaCyc_GKC3_2601_MONOMER or MetaCyc_GKC3_2602_MONOMER
   KEGG R00131

15. N2-succinyl-L-arginine iminohydrolase (decarboxylating), EC 2.6.1.69, 3.5.3.23
   2 H(+) + N(2)-(3-carboxylatopropionyl)-L-arginine(1-) + 2 H2O ⇌ N(2)-succinyl-L-ornithinate(1-) + CO(2) + 2 NH4(+)  (intracellular)
   Genes: ABBFA_000380 or MetaCyc_GKC3_382_MONOMER
   KEGG R04189

16. urea-1-carboxylate amidohydrolase, EC 3.5.1.54
   3 H(+) + urea-1-carboxylate + H2O ⇌ 2 CO(2) + 2 NH4(+)  (intracellular)
   Genes: ABBFA_002246 or MetaCyc_GKC3_2251_MONOMER
   KEGG R00005

17. 4-Guanidinobutanamide amidohydrolase, EC 3.5.1.4
   H2O + 4-guanidiniumylbutanamide(1+) ⇌ 4-guanidinobutanoic acid zwitterion + NH4(+)  (intracellular)
   Genes: ABBFA_001588
   KEGG R03180

18. R07415, EC 1.4.3.-
   gamma-L-glutamylputrescinium(1+) + H2O + dioxygen ⇌ gamma-glutamyl-gamma-aminobutyraldehyde + NH4(+) + hydrogen peroxide  (intracellular)
   KEGG R07415

19. R07418, EC 1.2.1.-
   2 H(+) + 4-(L-gamma-glutamylamino)butanoate + NADPH ⇌ gamma-glutamyl-gamma-aminobutyraldehyde + H2O + NADP(+)  (intracellular)
   KEGG R07418

20. L-Proline:NADP+ 5-oxidoreductase, EC 1.5.1.2
   2 H(+) + (S)-1-pyrroline-5-carboxylate + NADPH ⇌ L-proline + NADP(+)  (intracellular)
   Genes: ABBFA_002344 or ABBFA_002951 or ABBFA_001949 or MetaCyc_GKC3_2349_MONOMER or MetaCyc_GKC3_2958_MONOMER
   KEGG R01251

21. trans-4-Hydroxy-L-proline:NADP+ 5-oxidoreductase, EC 1.5.1.12, 1.5.1.2
   H(+) + H(+) + NADPH + 1-pyrroline-3-hydroxy-5-carboxylate ⇌ NADP(+) + trans-4-hydroxy-L-proline zwitterion  (intracellular)
   Genes: ABBFA_002344 or ABBFA_002951
   KEGG R03293

22. trans-4-Hydroxy-L-proline:NAD+ 5-oxidoreductase, EC 1.5.1.12, 1.5.1.2
   H(+) + H(+) + NADH(2-) + 1-pyrroline-3-hydroxy-5-carboxylate ⇌ NAD(+) + trans-4-hydroxy-L-proline zwitterion  (intracellular)
   Genes: ABBFA_002344 or ABBFA_002951
   KEGG R03291

23. trans-4-Hydroxy-L-proline 2-epimerase, EC 5.1.1.8
   cis-4-hydroxy-D-proline zwitterion ⇌ trans-4-hydroxy-L-proline zwitterion  (intracellular)
   Genes: ABBFA_002210
   KEGG R03296

24. trans-4-Hydroxy-L-proline:(acceptor) oxidoreductase, EC 1.5.-.-, 1.5.1.12, 1.5.99.8
   H(+) + FADH2 + 1-pyrroline-3-hydroxy-5-carboxylate ⇌ trans-4-hydroxy-L-proline zwitterion + FAD  (intracellular)
   Genes: ABBFA_002344 or ABBFA_002951
   KEGG R03295

25. L-Proline:NAD+ 5-oxidoreductase, EC 1.5.1.2, 1.5.99.8
   H(+) + H(+) + NADH(2-) + (S)-1-pyrroline-5-carboxylate ⇌ L-proline + NAD(+)  (intracellular)
   Genes: ABBFA_002344 or ABBFA_002951 or ABBFA_001949
   KEGG R01248

26. L-1-Pyrroline-3-hydroxy-5-carboxylate:NAD+ oxidoreductase, EC 1.5.1.-, 1.5.1.12
   2 H2O + NAD(+) + 1-pyrroline-3-hydroxy-5-carboxylate ⇌ H(+) + NADH(2-) + 4-hydroxy-L-glutamate(1-)  (intracellular)
   Genes: ABBFA_001949
   KEGG R04444

27. L-1-Pyrroline-3-hydroxy-5-carboxylate:NADP+ oxidoreductase, EC 1.5.1.12
   2 H2O + NADP(+) + 1-pyrroline-3-hydroxy-5-carboxylate ⇌ H(+) + 4-hydroxy-L-glutamate(1-) + NADPH  (intracellular)
   Genes: ABBFA_001949
   KEGG R04445

28. L-erythro-4-Hydroxyglutamate:NAD+ oxidoreductase, EC 1.5.1.12, 1.5.99.8
   H2O + L-4-hydroxyglutamate semialdehyde + NAD(+) ⇌ 2 H(+) + NADH(2-) + 4-hydroxy-L-glutamate(1-)  (intracellular)
   Genes: ABBFA_001949
   KEGG R05051

29. L-erythro-4-hydroxyglutamate:2-oxoglutarate aminotransferase, EC 2.6.1.1, 2.6.1.23
   2-oxoglutarate + 4-hydroxy-L-glutamate(1-) ⇌ L-glutamate + D-4-hydroxy-2-oxoglutarate  (intracellular)
   Genes: ABBFA_000938
   KEGG R05052

30. D-4-Hydroxy-2-oxoglutarate glyoxylate-lyase, EC 4.1.1.3, 4.1.2.14, 4.1.3.16
   pyruvate + glyoxylate ⇌ D-4-hydroxy-2-oxoglutarate  (intracellular)
   Genes: ABBFA_003049
   KEGG R00471

31. D-Aspartate:2-oxoglutarate aminotransferase, EC 2.6.1.21
   4-hydroxy-L-glutamate(1-) + oxaloacetate ⇌ D-4-hydroxy-2-oxoglutarate + D-aspartate(1-)  (intracellular)
   Genes: ABBFA_000938
   KEGG R05053

32. N2-succinyl-L-ornithine:2-oxoglutarate 5-aminotransferase, EC 2.6.1.81
   N(2)-succinyl-L-ornithinate(1-) + 2-oxoglutarate ⇌ N-succinyl-L-glutamic 5-semialdehyde(2-) + L-glutamate  (intracellular)
   Genes: ABBFA_000377 or ABBFA_002455 or MetaCyc_GKC3_379_MONOMER or MetaCyc_GKC3_2460_MONOMER
   KEGG R04217

33. N-succinyl-L-glutamate amidohydrolase, EC 3.5.1.96
   succinate(2-) + L-glutamate ⇌ N-(3-carboxylatopropanoyl)-L-glutamate(3-) + H2O  (intracellular)
   Genes: ABBFA_000381 or MetaCyc_GKC3_383_MONOMER
   KEGG R00411

34. N-succinyl-L-glutamate 5-semialdehyde:NAD+ oxidoreductase, EC 1.2.1.71
   2 H(+) + NADH(2-) + N-(3-carboxylatopropanoyl)-L-glutamate(3-) ⇌ N-succinyl-L-glutamic 5-semialdehyde(2-) + H2O + NAD(+)  (intracellular)
   Genes: ABBFA_000379 or MetaCyc_GKC3_2167_MONOMER or MetaCyc_GKC3_2207_MONOMER or MetaCyc_GKC3_381_MONOMER
   KEGG R05049

35. L-Glutamate 5-semialdehyde:NAD+ oxidoreductase, EC 1.5.1.12
   H2O + L-glutamic 5-semialdehyde zwitterion + NAD(+) ⇌ 2 H(+) + NADH(2-) + L-glutamate  (intracellular)
   Genes: ABBFA_001949
   KEGG R00245

36. ATP:L-glutamate 5-phosphotransferase, EC 2.7.2.11
   ATP + L-glutamate ⇌ L-gamma-glutamyl phosphate(2-) + ADP  (intracellular)
   Genes: ABBFA_000949 or MetaCyc_GKC3_955_MONOMER
   KEGG R00239

37. L-glutamate-5-semialdehyde:NADP+ 5-oxidoreductase (phosphorylating), EC 1.2.1.41
   H(+) + L-gamma-glutamyl phosphate(2-) + NADPH ⇌ L-glutamic 5-semialdehyde zwitterion + NADP(+) + phosphate  (intracellular)
   Genes: ABBFA_003045 or MetaCyc_GKC3_3052_MONOMER
   KEGG R03313

38. R03314
   H(+) + H2O + (S)-1-pyrroline-5-carboxylate ⇌ L-glutamic 5-semialdehyde zwitterion  (intracellular)
   KEGG R03314

39. 4-Aminobutyraldehyde:NAD+ oxidoreductase, EC 1.2.1.3
   H2O + 4-ammoniobutanal + NADP(+) ⇌ 2 H(+) + 4-aminobutanoate + NADPH  (intracellular)
   Genes: ABBFA_001365 or ABBFA_002162
   KEGG R01986

40. 4-aminobutanal:NAD+ 1-oxidoreductase, EC 1.2.1.-, 1.2.1.19, 1.2.1.3
   H2O + 4-ammoniobutanal + NAD(+) ⇌ 2 H(+) + NADH(2-) + 4-aminobutanoate  (intracellular)
   Genes: ABBFA_001365 or ABBFA_002162
   KEGG R02549

41. 4-(Glutamylamino)butanoate amidohydrolase, EC 3.5.1.94
   4-(L-gamma-glutamylamino)butanoate + H2O ⇌ 4-aminobutanoate + L-glutamate  (intracellular)
   KEGG R07419

42. glutamate putrescine ligase, EC 6.3.1.11
   H(+) + gamma-L-glutamylputrescinium(1+) + ADP + phosphate ⇌ putrescine + ATP + L-glutamate  (intracellular)
   Genes: ABBFA_001330 or MetaCyc_GKC3_1335_MONOMER
   KEGG R07414

43. N4-Acetylaminobutanal:NAD+ oxidoreductase, EC 1.2.1.3
   2 H(+) + NADH(2-) + 4-acetamidobutanoate ⇌ 4-acetamidobutanal + H2O + NAD(+)  (intracellular)
   Genes: ABBFA_001365 or ABBFA_002162 or MetaCyc_GKC3_2167_MONOMER or MetaCyc_GKC3_2207_MONOMER or MetaCyc_GKC3_1370_MONOMER
   KEGG R05050

44. L-proline:(acceptor) oxidoreductase, EC 1.5.99.8
   H(+) + AH2 + (S)-1-pyrroline-5-carboxylate ⇌ L-proline + an oxidized electron acceptor  (intracellular)
   Genes: ABBFA_001949 or ABBFA_002344 or ABBFA_002951 or MetaCyc_GKC3_1954_MONOMER
   KEGG R01253

45. proline racemase, EC 5.1.1.4
   D-proline zwitterion ⇌ L-proline  (intracellular)
   Genes: MetaCyc_GKC3_2215_MONOMER
   KEGG R01255

46. ATP:N-acetyl-L-glutamate 5-phosphotransferase, EC 2.7.2.8
   ATP + N-acetyl-L-glutamate(2-) ⇌ N-acetyl-L-gamma-glutamyl phosphate(3-) + ADP  (intracellular)
   Genes: ABBFA_002726 or MetaCyc_GKC3_2731_MONOMER
   KEGG R02649

47. succinyl-CoA:L-arginine N2-succinyltransferase, EC 2.3.1.109
   H(+) + CoA + N(2)-(3-carboxylatopropionyl)-L-arginine(1-) ⇌ L-argininium(1+) + succinyl-CoA(5-)  (intracellular)
   Genes: ABBFA_000378 or ABBFA_002454
   KEGG R00832

48. 2-(Nomega-L-arginino)succinate arginine-lyase (fumarate-forming), EC 4.3.2.1
   L-argininium(1+) + fumarate(2-) ⇌ (N(omega)-L-arginino)succinate(1-)  (intracellular)
   Genes: ABBFA_003274 or MetaCyc_GKC3_3281_MONOMER
   KEGG R01086

49. L-Citrulline:L-aspartate ligase (AMP-forming), EC 6.3.4.5
   H(+) + diphosphate(3-) + AMP + (N(omega)-L-arginino)succinate(1-) ⇌ L-citrulline zwitterion + ATP + L-aspartate(1-)  (intracellular)
   Genes: ABBFA_002476 or MetaCyc_GKC3_2481_MONOMER
   KEGG R01954

50. Urea:carbon-dioxide ligase (ADP-forming), EC 6.3.4.6
   H(+) + urea-1-carboxylate + ADP + phosphate ⇌ urea + ATP + bicarbonate  (intracellular)
   Genes: ABBFA_002251
   KEGG R00774

Genes: ABBFA_002595, ABBFA_002596, ABBFA_002597, MetaCyc_GKC3_2600_MONOMER, MetaCyc_GKC3_2601_MONOMER, MetaCyc_GKC3_2602_MONOMER, ABBFA_002476, MetaCyc_GKC3_2481_MONOMER, ABBFA_003274, MetaCyc_GKC3_3281_MONOMER, ABBFA_000376, ABBFA_002583, ABBFA_000327, ABBFA_000328, ABBFA_000938, MetaCyc_GKC3_378_MONOMER, MetaCyc_GKC3_329_MONOMER, MetaCyc_GKC3_330_MONOMER, MetaCyc_GKC3_2588_MONOMER, ABBFA_001090, ABBFA_002021, ABBFA_002649, MetaCyc_GKC3_1095_MONOMER, MetaCyc_GKC3_2026_MONOMER, MetaCyc_GKC3_792_MONOMER, MetaCyc_GKC3_793_MONOMER, MetaCyc_GKC3_2654_MONOMER, ABBFA_001949, ABBFA_002905, ABBFA_003480, MetaCyc_GKC3_3489_MONOMER, ABBFA_002726, MetaCyc_GKC3_2731_MONOMER, ABBFA_001541, MetaCyc_GKC3_1546_MONOMER, ABBFA_001515, MetaCyc_GKC3_379_MONOMER, MetaCyc_GKC3_2460_MONOMER, MetaCyc_GKC3_1520_MONOMER, MetaCyc_GKC3_2910_MONOMER, ABBFA_002344, ABBFA_002951, MetaCyc_GKC3_2349_MONOMER, MetaCyc_GKC3_2958_MONOMER, MetaCyc_GKC3_1954_MONOMER, ABBFA_003049, ABBFA_001588, ABBFA_000378, ABBFA_002454, ABBFA_000380, MetaCyc_GKC3_382_MONOMER, ABBFA_000377, ABBFA_002455, ABBFA_000379, MetaCyc_GKC3_2167_MONOMER, MetaCyc_GKC3_2207_MONOMER, MetaCyc_GKC3_381_MONOMER, ABBFA_000381, MetaCyc_GKC3_383_MONOMER, ABBFA_000949, MetaCyc_GKC3_955_MONOMER, ABBFA_003045, MetaCyc_GKC3_3052_MONOMER, ABBFA_001330, MetaCyc_GKC3_1335_MONOMER, ABBFA_001365, ABBFA_002162, MetaCyc_GKC3_1370_MONOMER, ABBFA_002251, ABBFA_002246, MetaCyc_GKC3_2251_MONOMER, ABBFA_002210, MetaCyc_GKC3_1471_MONOMER, MetaCyc_GKC3_2215_MONOMER

Subsystem: Arginine and proline metabolism